Glycine, serine, alanine, and threonine metabolism in Helicobacter pylori GAM201Ai
Subsystem of AGORA2 Helicobacter pylori GAM201Ai, a genome-scale metabolic model of Helicobacter pylori GAM201Ai, version 2.01. It holds 16 reactions and 18 genes.
Reactions are grouped by the subsystem they have in other AGORA2 strains.

1. O3-acetyl-L-serine:pyrazole 1-(2-amino-2-carboxyethyl)transferase (ALSPT)
   O-Acetyl-L-serine + Pyrazole <-> Acetate + beta-Pyrazol-1-ylalanine + H+  (cytoplasm)
   Genes: WP_001934139.1

2. L-2-amino-3-oxobutanoate decarboxylation (spontaneous) (AOBUTDs), EC 1.1.1.381
   L-2-amino-3-oxobutanoic acid + H+ -> ammonioacetone + CO2  (cytoplasm)
   Genes: HMPREF1403_RS10070

3. aspartate kinase, irreversible (ASPKi)
   L-aspartate + ATP -> 4-Phospho-L-aspartate + ADP  (cytoplasm)
   Genes: 1159031.3.772.peg

4. aspartate-semialdehyde dehydrogenase (ASAD), EC 1.2.1.11
   L-Aspartate 4-semialdehyde + NADP+ + phosphate <-> 4-Phospho-L-aspartate + H+ + NADPH  (cytoplasm)
   Genes: 1159031.3.737_2.peg

5. choline dehydrogenase (CHOLD), EC 1.1.1.-, 1.1.1.1
   Choline + NAD+ -> betaine aldehyde + H+ + NADH  (cytoplasm)
   Genes: WP_025453076.1 or HMPREF1403_RS03515 or HMPREF1403_RS05735

6. homoserine dehydrogenase (NADH) (HSDx), EC 1.1.1.3
   L-homoserine + NAD+ <-> L-Aspartate 4-semialdehyde + H+ + NADH  (cytoplasm)
   Genes: 1159031.3.1427.peg

7. homoserine dehydrogenase (NADPH) (HSDy), EC 1.1.1.3
   L-homoserine + NADP+ <-> L-Aspartate 4-semialdehyde + H+ + NADPH  (cytoplasm)
   Genes: 1159031.3.1427.peg

8. homoserine kinase (HSK), EC 2.7.1.39
   ATP + L-homoserine -> ADP + H+ + O-phosphonato-L-homoserine(2-)  (cytoplasm)
   Genes: 1159031.3.568_6.peg

9. Threonine Synthase (THRS), EC 4.2.3.1
   H2O + O-phosphonato-L-homoserine(2-) -> phosphate + L-threonine  (cytoplasm)
   Genes: 1159031.3.1236.peg

10. O-carbamoyl-L-serine ammonia-lyase (decarboxylating; pyruvate-forming) (OCSERAL)
   H2O + H+ + O-Carbamoyl-L-serine <-> CO2 + 2 Ammonium + Pyruvate  (cytoplasm)
   Genes: WP_001934283.1

11. 3-Phospho-D-glycerateNAD+ 2-oxidoreductase (PGCDr), EC 1.1.1.95
   3-Phospho-D-glycerate + NAD+ <-> 3-phosphonatooxypyruvate(3-) + H+ + NADH  (cytoplasm)
   Genes: 1159031.3.1234.peg or 1159031.3.186.peg

12. Phosphoserine Transaminase (PSERT), EC 2.6.1.52
   3-phosphonatooxypyruvate(3-) + L-glutamate -> 2-Oxoglutarate + O-Phospho-L-serine  (cytoplasm)
   Genes: 1159031.3.1514_2.peg

13. Phosphoserine Phosphatase (L-Serine) (PSP_L), EC 3.1.3.3
   H2O + O-Phospho-L-serine -> phosphate + L-serine  (cytoplasm)
   Genes: 1159031.3.101_4.peg

14. L-Serine hydro-lyase (adding homocysteine) (CYSTS2)
   Hydrogen sulfide + L-serine -> L-cysteine + H2O  (cytoplasm)
   Genes: HMPREF1403_RS06620

15. Glycine Hydroxymethyltransferase, Reversible (GHMT2r), EC 2.1.2.1
   L-serine + 5,6,7,8-Tetrahydrofolate <-> Glycine + H2O + 5,10-Methylenetetrahydrofolate  (cytoplasm)
   Genes: 1159031.3.1323.peg

16. glycine-cleavage complex (GCCa), EC 1.4.4.2
   Glycine + H+ + Lipoylprotein -> S-Aminomethyldihydrolipoylprotein + CO2  (cytoplasm)
   Genes: WP_001934709.1